One subsystem of SRR9220662.asm1 (Gibbons-Lab/2021_microbiome_course_data), a genome-scale metabolic model of an organism or community that the file does not name: 401 reactions and 327 genes (part 2 of 3).
The model file names no subsystems; reactions are grouped by the subsystem or pathway that their identifiers have in BiGG, VMH, KEGG or MetaCyc, so a group may be only a fragment of its pathway.

148. D-glucose transport via ABC system (periplasm), EC 3.6.3.17
   ATP [cytosol] + D-Glucose [periplasm] + H2O [cytosol] => ADP [cytosol] + D-Glucose [cytosol] + H+ [cytosol] + Phosphate [cytosol]
   Genes: (k141_59_103 and k141_59_104) or (k141_182_101 and k141_182_102 and k141_182_103)

149. D-glucose transport in via proton symport (periplasm)
   D-Glucose [periplasm] + H+ [periplasm] => D-Glucose [cytosol] + H+ [cytosol]
   Genes: k141_118_35

150. L-glutamine transport via ABC system (periplasm), EC 3.6.3.21
   ATP [cytosol] + L-Glutamine [periplasm] + H2O [cytosol] => ADP [cytosol] + L-Glutamine [cytosol] + H+ [cytosol] + Phosphate [cytosol]
   Genes: (k141_178_248 and k141_197_304) or (k141_189_5 and k141_189_6 and k141_189_7)

151. L-glutamate transport via ABC system (periplasm), EC 3.6.3.21
   ATP [cytosol] + L-Glutamate [periplasm] + H2O [cytosol] => ADP [cytosol] + L-Glutamate [cytosol] + H+ [cytosol] + Phosphate [cytosol]
   Genes: (k141_178_245 and k141_178_246 and k141_178_247 and k141_178_248) or (k141_95_70 and k141_95_71 and k141_95_72 and k141_95_73)

152. 4-aminobutyrate/glutamate antiport (periplasm)
   4-Aminobutanoate [cytosol] + L-Glutamate [periplasm] <=> 4-Aminobutanoate [periplasm] + L-Glutamate [cytosol]
   Genes: k141_32_2

153. 4-aminobutyrate transport in via proton symport (periplasm)
   4-Aminobutanoate [periplasm] + H+ [periplasm] => 4-Aminobutanoate [cytosol] + H+ [cytosol]
   Genes: k141_118_336

154. L-glutamate transport via proton symport, reversible (periplasm)
   L-Glutamate [periplasm] + H+ [periplasm] => L-Glutamate [cytosol] + H+ [cytosol]
   Genes: k141_118_20 or k141_185_122

155. Na+/glutamate symport (periplasm)
   L-Glutamate [periplasm] + Sodium [periplasm] => L-Glutamate [cytosol] + Sodium [cytosol]
   Genes: k141_118_20 or k141_94_4

156. Glyceraldehyde facilitated diffusion (periplasm)
   D-Glyceraldehyde [periplasm] <=> D-Glyceraldehyde [cytosol]
   Genes: k141_125_94

157. Sn-Glycerol 2-phosphate transport via ABC system (periplasm)
   ATP [cytosol] + Glycerol 2-phosphate [periplasm] + H2O [cytosol] => ADP [cytosol] + Glycerol 2-phosphate [cytosol] + H+ [cytosol] + Phosphate [cytosol]
   Genes: k141_59_101 and k141_59_102 and k141_59_103 and k141_59_104

158. Sn-Glycerol 3-phosphate transport via ABC system (periplasm), EC 3.6.3.20
   ATP [cytosol] + Glycerol 3-phosphate [periplasm] + H2O [cytosol] => ADP [cytosol] + Glycerol 3-phosphate [cytosol] + H+ [cytosol] + Phosphate [cytosol]
   Genes: k141_59_101 and k141_59_102 and k141_59_103 and k141_59_104

159. Glycerol-3-phosphate : phosphate antiporter (periplasm)
   Glycerol 3-phosphate [periplasm] + Phosphate [cytosol] => Glycerol 3-phosphate [cytosol] + Phosphate [periplasm]
   Genes: k141_182_9

160. D-glycerate transport via proton symport, reversible (periplasm)
   (R)-Glycerate [periplasm] + H+ [periplasm] => (R)-Glycerate [cytosol] + H+ [cytosol]
   Genes: k141_118_209 or k141_178_112

161. Glycolate transport via proton symport, reversible (periplasm)
   Glycolate [periplasm] + H+ [periplasm] => Glycolate [cytosol] + H+ [cytosol]
   Genes: k141_28_58 or k141_77_37

162. Glycolate transport via sodium symport (periplasm)
   Glycolate [periplasm] + Sodium [periplasm] => Glycolate [cytosol] + Sodium [cytosol]
   Genes: k141_185_132

163. Glycerol transport via channel (periplasm)
   Glycerol [cytosol] <=> Glycerol [periplasm]
   Genes: k141_125_94 (can also be spontaneous)

164. Guanine transport in via proton symport (periplasm)
   Guanine [periplasm] + H+ [periplasm] => Guanine [cytosol] + H+ [cytosol]
   Genes: k141_115_17 or k141_118_98 or k141_4_49 or k141_94_3

165. Guanine transport via diffusion (periplasm)
   Guanine [periplasm] <=> Guanine [cytosol]
   Genes: k141_118_101 or k141_185_135 or k141_94_3

166. H2O transport via diffusion (periplasm)
   H2O [periplasm] <=> H2O [cytosol]
   Genes: k141_189_80 (can also be spontaneous)

167. Hydrogen transport diffusion (periplasm)
   Hydrogen [periplasm] <=> Hydrogen [cytosol]
   Genes: (k141_171_136 and k141_187_95) (can also be spontaneous)

168. S 3 Hydroxyacetylthio acid transport diffusion C40   periplasm
   3 Hydroxy 4 acetylthiobutanoic acid [periplasm] <=> 3 Hydroxy 4 acetylthiobutanoic acid [cytosol]

169. 3-hydroxycinnamic acid transport via proton symport, reversible (periplasm)
   3-hydroxycinnamic acid [periplasm] + H+ [periplasm] => 3-hydroxycinnamic acid [cytosol] + H+ [cytosol]
   Genes: k141_64_73

170. Hexanoate transport via proton symport, reversible (periplasm)
   H+ [periplasm] + Hexanoate (n-C6:0) [periplasm] => H+ [cytosol] + Hexanoate (n-C6:0) [cytosol]
   Genes: k141_182_28

171. L-histidine transport via ABC system (periplasm), EC 3.6.3.21
   ATP [cytosol] + H2O [cytosol] + L-Histidine [periplasm] => ADP [cytosol] + H+ [cytosol] + L-Histidine [cytosol] + Phosphate [cytosol]
   Genes: (k141_171_110 and k141_171_111 and k141_171_112 and k141_171_113) or (k141_178_245 and k141_178_246 and k141_178_247 and k141_178_248) or (k141_59_100 and k141_59_98 and k141_59_99 and k141_64_45)

172. L-histidine reversible transport via proton symport (periplasm)
   H+ [periplasm] + L-Histidine [periplasm] => H+ [cytosol] + L-Histidine [cytosol]
   Genes: k141_59_80 or k141_73_89

173. L-homoserineserine efflux via proton symport
   H+ [periplasm] + L-Homoserine [cytosol] => H+ [cytosol] + L-Homoserine [periplasm]
   Genes: k141_131_25 or k141_189_9

174. 3-(3-hydroxyphenyl)propionate transport via proton symport, reversible (periplasm)
   3-(3-hydroxy-phenyl)propionate [periplasm] + H+ [periplasm] => 3-(3-hydroxy-phenyl)propionate [cytosol] + H+ [cytosol]
   Genes: k141_64_73

175. Hypoxanthine transport in via proton symport (periplasm)
   H+ [periplasm] + Hypoxanthine [periplasm] => H+ [cytosol] + Hypoxanthine [cytosol]
   Genes: k141_115_17 or k141_4_49

176. Hypoxanthine transport (periplasm)
   Hypoxanthine [periplasm] <=> Hypoxanthine [cytosol]
   Genes: k141_118_101 or k141_185_135

177. Isocitrate transport in via proton symport
   H+ [periplasm] + Isocitrate [periplasm] => H+ [cytosol] + Isocitrate [cytosol]
   Genes: k141_197_376

178. L-idonate transport via proton symport, reversible (periplasm), EC 3.6.3
   H+ [periplasm] + L-Idonate [periplasm] => H+ [cytosol] + L-Idonate [cytosol]
   Genes: k141_30_57

179. Indole transport via proton symport, irreversible (periplasm)
   H+ [periplasm] + Indole [periplasm] => H+ [cytosol] + Indole [cytosol]
   Genes: k141_64_176 or (k141_178_241 and k141_178_242) or (k141_178_241 and k141_178_28) or (k141_59_5 and k141_64_176) or (k141_178_241 and k141_178_242 and k141_178_28)

180. Indole transport via proton symport, reversible (periplasm)
   H+ [periplasm] + Indole [periplasm] => H+ [cytosol] + Indole [cytosol]
   Genes: k141_178_146

181. Na+/myo-inositol symporter (periplasm)
   Myo-Inositol [periplasm] + Sodium [periplasm] => Myo-Inositol [cytosol] + Sodium [cytosol]
   Genes: k141_4_16

182. Isethionate transport via ABC system (periplasm)
   ATP [cytosol] + H2O [cytosol] + Isethionic acid [periplasm] => ADP [cytosol] + H+ [cytosol] + Isethionic acid [cytosol] + Phosphate [cytosol]
   Genes: k141_187_124 or k141_64_82 or (k141_187_124 and k141_187_127) or (k141_64_82 and k141_64_83) or (k141_187_124 and k141_187_126 and k141_187_127) or (k141_64_81 and k141_64_82 and k141_64_83)

183. L-alanyl-D-glutamate transport in via proton symport (periplasm)
   L-alanine-D-glutamate [periplasm] + H+ [periplasm] => L-alanine-D-glutamate [cytosol] + H+ [cytosol]
   Genes: k141_185_72 or k141_197_24 or k141_59_36 or k141_95_108

184. L-alanyl-L-glutamate transport in via proton symport (periplasm)
   L-alanine-L-glutamate [periplasm] + H+ [periplasm] => L-alanine-L-glutamate [cytosol] + H+ [cytosol]
   Genes: k141_185_72 or k141_197_24 or k141_59_36 or k141_95_108

185. Lipoate transport via proton symport (periplasm)
   H+ [periplasm] + Lipoate [periplasm] => H+ [cytosol] + Lipoate [cytosol]

186. L-Lyxose transport via proton symport (periplasm)
   H+ [periplasm] + L-Lyxose [periplasm] => H+ [cytosol] + L-Lyxose [cytosol]
   Genes: k141_125_36

187. L-lactate reversible transport via proton symport (periplasm)
   H+ [periplasm] + L-Lactate [periplasm] => H+ [cytosol] + L-Lactate [cytosol]
   Genes: k141_28_58 or k141_77_37

188. D-Malate transport via proton symport (2 H) (periplasm)
   2 H+ [periplasm] + D-Malate [periplasm] => 2 H+ [cytosol] + D-Malate [cytosol]
   Genes: k141_24_8

189. Maltohexaose transport via ABC system (periplasm)
   ATP [cytosol] + H2O [cytosol] + Maltohexaose [periplasm] => ADP [cytosol] + H+ [cytosol] + Maltohexaose [cytosol] + Phosphate [cytosol]
   Genes: k141_185_164 and k141_185_165 and k141_185_166 and k141_185_167

190. Maltopentaose transport via ABC system (periplasm)
   ATP [cytosol] + H2O [cytosol] + Maltopentaose [periplasm] => ADP [cytosol] + H+ [cytosol] + Maltopentaose [cytosol] + Phosphate [cytosol]
   Genes: k141_185_164 and k141_185_165 and k141_185_166 and k141_185_167

191. Maltotriose transport via ABC system (periplasm), EC 3.6.3
   ATP [cytosol] + H2O [cytosol] + Maltotriose [periplasm] => ADP [cytosol] + H+ [cytosol] + Maltotriose [cytosol] + Phosphate [cytosol]
   Genes: k141_185_164 and k141_185_165 and k141_185_166 and k141_185_167

192. Maltotetraose transport via ABC system (periplasm), EC 3.6.3
   ATP [cytosol] + H2O [cytosol] + Maltotetraose [periplasm] => ADP [cytosol] + H+ [cytosol] + Maltotetraose [cytosol] + Phosphate [cytosol]
   Genes: k141_185_164 and k141_185_165 and k141_185_166 and k141_185_167

193. Maltose transport via ABC system (periplasm), EC 3.6.3.19
   ATP [cytosol] + H2O [cytosol] + Maltose [periplasm] => ADP [cytosol] + H+ [cytosol] + Maltose [cytosol] + Phosphate [cytosol]
   Genes: k141_185_164 and k141_185_165 and k141_185_166 and k141_185_167

194. Malate transport via proton symport (2 H) (periplasm)
   2 H+ [periplasm] + L-Malate [periplasm] => 2 H+ [cytosol] + L-Malate [cytosol]
   Genes: k141_24_8

195. Malate transport via proton symport (3 H) (periplasm)
   3 H+ [periplasm] + L-Malate [periplasm] => 3 H+ [cytosol] + L-Malate [cytosol]
   Genes: k141_185_65 or k141_185_80

196. Mannose-6-phosphate transport via phosphate antiport (periplasm)
   D-Mannose 6-phosphate [periplasm] + 2 Phosphate [cytosol] => D-Mannose 6-phosphate [cytosol] + 2 Phosphate [periplasm]
   Genes: k141_4_1

197. Methanol reversible transport via diffusion (periplasm)
   Methanol [periplasm] <=> Methanol [cytosol]
   Genes: none (spontaneous)

198. D-methionine transport via ABC system (periplasm)
   ATP [cytosol] + H2O [cytosol] + D-Methionine [periplasm] => ADP [cytosol] + H+ [cytosol] + D-Methionine [cytosol] + Phosphate [cytosol]
   Genes: (k141_73_2 and k141_73_3) or (k141_73_2 and k141_73_3 and k141_73_4)

199. 1-O-methyl-Beta-D-glucuronate transport via proton symport (periplasm)
   H+ [periplasm] + 1-O-methyl-Beta-D-glucuronate [periplasm] => H+ [cytosol] + 1-O-methyl-Beta-D-glucuronate [cytosol]
   Genes: k141_197_5

200. L-methionine S-oxide transport via ABC system (periplasm)
   ATP [cytosol] + H2O [cytosol] + L-Methionine Sulfoxide [periplasm] => ADP [cytosol] + H+ [cytosol] + L-Methionine Sulfoxide [cytosol] + Phosphate [cytosol]

201. L-methionine R-oxide transport via ABC system (periplasm)
   ATP [cytosol] + H2O [cytosol] + L-methionine-R-sulfoxide [periplasm] => ADP [cytosol] + H+ [cytosol] + L-methionine-R-sulfoxide [cytosol] + Phosphate [cytosol]

202. Magnesium transport in via proton symport (periplasm)
   H+ [periplasm] + Magnesium [periplasm] => H+ [cytosol] + Magnesium [cytosol]
   Genes: k141_131_33

203. S-methylmethionine permease (periplasm)
   H+ [periplasm] + S-Methyl-L-methionine [periplasm] => H+ [cytosol] + S-Methyl-L-methionine [cytosol]
   Genes: k141_182_95

204. Methanesulfonate transport via ABC system (periplasm)
   ATP [cytosol] + H2O [cytosol] + Methanesulfonate [periplasm] => ADP [cytosol] + H+ [cytosol] + Methanesulfonate [cytosol] + Phosphate [cytosol]
   Genes: k141_187_124 or k141_64_82 or (k141_187_124 and k141_187_127) or (k141_64_82 and k141_64_83) or (k141_187_124 and k141_187_126 and k141_187_127) or (k141_64_81 and k141_64_82 and k141_64_83)

205. Passive diffusion
   M-Xylene [periplasm] <=> M-Xylene [cytosol]

206. Nicotinic acid transport via proton symport  periplasm
   H+ [periplasm] + Nicotinate [periplasm] => H+ [cytosol] + Nicotinate [cytosol]
   Genes: k141_73_256

207. Ammonia transport out via proton antiport
   H+ [periplasm] + Ammonium [cytosol] => H+ [cytosol] + Ammonium [periplasm]
   Genes: k141_47_52

208. NMN permease (periplasm)
   NMN [periplasm] => NMN [cytosol]
   Genes: k141_52_55

209. Nitrate transport via ABC system (periplasm), EC 3.6.3.26
   ATP [cytosol] + H2O [cytosol] + Nitrate [periplasm] => ADP [cytosol] + H+ [cytosol] + Nitrate [cytosol] + Phosphate [cytosol]
   Genes: k141_187_127 or (k141_187_126 and k141_64_82) or (k141_64_82 and k141_64_83)

210. Nitrate transport in via proton symport (periplasm)
   H+ [periplasm] + Nitrate [periplasm] => H+ [cytosol] + Nitrate [cytosol]
   Genes: k141_32_28

211. Oxaloacetate transport via proton symport 2 H  periplasm
   2 H+ [periplasm] + Oxaloacetate [periplasm] => 2 H+ [cytosol] + Oxaloacetate [cytosol]
   Genes: k141_24_8

212. Orotate transport via proton symport (2 H) (periplasm)
   2 H+ [periplasm] + Orotate [periplasm] => 2 H+ [cytosol] + Orotate [cytosol]
   Genes: k141_24_8

213. Phosphatidate transport via ABC system (n-C12:0, periplasm)
   ATP [cytosol] + H2O [cytosol] + 1,2-didodecanoyl-sn-glycerol 3-phosphate [cytosol] => ADP [cytosol] + H+ [cytosol] + 1,2-didodecanoyl-sn-glycerol 3-phosphate [periplasm] + Phosphate [cytosol]
   Genes: k141_189_116

214. Phosphatidate transport via ABC system (n-C14:0, periplasm)
   ATP [cytosol] + H2O [cytosol] + 1,2-ditetradecanoyl-sn-glycerol 3-phosphate [cytosol] => ADP [cytosol] + H+ [cytosol] + 1,2-ditetradecanoyl-sn-glycerol 3-phosphate [periplasm] + Phosphate [cytosol]
   Genes: k141_189_116

215. Phosphatidate transport via ABC system (n-C14:1, periplasm)
   ATP [cytosol] + H2O [cytosol] + 1,2-ditetradec-7-enoyl-sn-glycerol 3-phosphate [cytosol] => ADP [cytosol] + H+ [cytosol] + 1,2-ditetradec-7-enoyl-sn-glycerol 3-phosphate [periplasm] + Phosphate [cytosol]
   Genes: k141_189_116

216. Phosphatidate transport via ABC system (n-C16:0, periplasm)
   ATP [cytosol] + H2O [cytosol] + 1,2-dihexadecanoyl-sn-glycerol 3-phosphate [cytosol] => ADP [cytosol] + H+ [cytosol] + 1,2-dihexadecanoyl-sn-glycerol 3-phosphate [periplasm] + Phosphate [cytosol]
   Genes: k141_189_116

217. Phosphatidate transport via ABC system (n-C16:1, periplasm)
   ATP [cytosol] + H2O [cytosol] + 1,2-dihexadec-9-enoyl-sn-glycerol 3-phosphate [cytosol] => ADP [cytosol] + H+ [cytosol] + 1,2-dihexadec-9-enoyl-sn-glycerol 3-phosphate [periplasm] + Phosphate [cytosol]
   Genes: k141_189_116

218. Phosphatidate transport via ABC system (n-C18:0, periplasm)
   ATP [cytosol] + H2O [cytosol] + 1,2-dioctadecanoyl-sn-glycerol 3-phosphate [cytosol] => ADP [cytosol] + H+ [cytosol] + 1,2-dioctadecanoyl-sn-glycerol 3-phosphate [periplasm] + Phosphate [cytosol]
   Genes: k141_189_116

219. Phosphatidate transport via ABC system (n-C18:1, periplasm)
   ATP [cytosol] + H2O [cytosol] + 1,2-dioctadec-11-enoyl-sn-glycerol 3-phosphate [cytosol] => ADP [cytosol] + H+ [cytosol] + 1,2-dioctadec-11-enoyl-sn-glycerol 3-phosphate [periplasm] + Phosphate [cytosol]
   Genes: k141_189_116

220. Phenylacetic acid transport via sodium symport MSF
   Sodium [periplasm] + Phenylacetic acid [periplasm] <=> Sodium [cytosol] + Phenylacetic acid [cytosol]
   Genes: k141_185_132

221. Phosphatidylethanolamine transport via ABC system (n-C12:0, periplasm)
   ATP [cytosol] + H2O [cytosol] + Phosphatidylethanolamine (didodecanoyl, n-C12:0) [cytosol] => ADP [cytosol] + H+ [cytosol] + Phosphatidylethanolamine (didodecanoyl, n-C12:0) [periplasm] + Phosphate [cytosol]
   Genes: k141_189_116

222. Phosphatidylethanolamine transport via ABC system (n-C14:0, periplasm)
   ATP [cytosol] + H2O [cytosol] + Phosphatidylethanolamine (ditetradecanoyl, n-C14:0) [cytosol] => ADP [cytosol] + H+ [cytosol] + Phosphatidylethanolamine (ditetradecanoyl, n-C14:0) [periplasm] + Phosphate [cytosol]
   Genes: k141_189_116

223. Phosphatidylethanolamine transport via ABC system (n-C14:1, periplasm)
   ATP [cytosol] + H2O [cytosol] + Phosphatidylethanolamine (ditetradec-7-enoyl, n-C14:1) [cytosol] => ADP [cytosol] + H+ [cytosol] + Phosphatidylethanolamine (ditetradec-7-enoyl, n-C14:1) [periplasm] + Phosphate [cytosol]
   Genes: k141_189_116

224. Phosphatidylethanolamine transport via ABC system (n-C16:0, periplasm)
   ATP [cytosol] + H2O [cytosol] + Phosphatidylethanolamine (dihexadecanoyl, n-C16:0) [cytosol] => ADP [cytosol] + H+ [cytosol] + Phosphatidylethanolamine (dihexadecanoyl, n-C16:0) [periplasm] + Phosphate [cytosol]
   Genes: k141_189_116

225. Phosphatidylethanolamine transport via ABC system (n-C16:1, periplasm)
   ATP [cytosol] + H2O [cytosol] + Phosphatidylethanolamine (dihexadec-9enoyl, n-C16:1) [cytosol] => ADP [cytosol] + H+ [cytosol] + Phosphatidylethanolamine (dihexadec-9enoyl, n-C16:1) [periplasm] + Phosphate [cytosol]
   Genes: k141_189_116

226. Phosphatidylethanolamine transport via ABC system (n-C18:0, periplasm)
   ATP [cytosol] + H2O [cytosol] + Phosphatidylethanolamine (dioctadecanoyl, n-C18:0) [cytosol] => ADP [cytosol] + H+ [cytosol] + Phosphatidylethanolamine (dioctadecanoyl, n-C18:0) [periplasm] + Phosphate [cytosol]
   Genes: k141_189_116

227. Phosphatidylethanolamine transport via ABC system (n-C18:1, periplasm)
   ATP [cytosol] + H2O [cytosol] + Phosphatidylethanolamine (dioctadec-11-enoyl, n-C18:1) [cytosol] => ADP [cytosol] + H+ [cytosol] + Phosphatidylethanolamine (dioctadec-11-enoyl, n-C18:1) [periplasm] + Phosphate [cytosol]
   Genes: k141_189_116

228. Phosphoenolpyruvate phosphate antiporter periplasm
   Phosphoenolpyruvate [periplasm] + Phosphate [cytosol] => Phosphoenolpyruvate [cytosol] + Phosphate [periplasm]
   Genes: k141_182_9

229. N-Acetyl-D-glucosamine transport via PEP:Pyr PTS  (periplasm)
   N-Acetyl-D-glucosamine [periplasm] + Phosphoenolpyruvate [cytosol] => N-Acetyl-D-glucosamine 6-phosphate [cytosol] + Pyruvate [cytosol]
   Genes: (k141_171_28 and k141_95_86) or (k141_171_26 and k141_171_28 and k141_34_6) or (k141_171_27 and k141_171_28 and k141_95_86) or (k141_171_26 and k141_171_27 and k141_171_28 and k141_34_6)

230. N-acetyl-D-mannosamine transport via PTS  (periplasm)
   N-Acetyl-D-mannosamine [periplasm] + Phosphoenolpyruvate [cytosol] => N-Acetyl-D-mannosamine 6-phosphate [cytosol] + Pyruvate [cytosol]
   Genes: (k141_171_28 and k141_197_206 and k141_197_207 and k141_197_208) or (k141_171_27 and k141_171_28 and k141_197_206 and k141_197_207 and k141_197_208)

231. N-acetylmuramate transport via PEP:Pyr PTS (periplasm)
   N-Acetylmuramate [periplasm] + Phosphoenolpyruvate [cytosol] => N-acetylmuramate 6-phosphate [cytosol] + Pyruvate [cytosol]
   Genes: (k141_171_26 and k141_171_27 and k141_171_28) or (k141_171_15 and k141_171_26 and k141_171_27 and k141_171_28)

232. Arbutin transport via PEP:Pyr PTS (periplasm)
   Arbutin [periplasm] + Phosphoenolpyruvate [cytosol] => Arbutin 6-phosphate [cytosol] + Pyruvate [cytosol]
   Genes: (k141_118_284 and k141_171_27 and k141_171_28) or (k141_118_285 and k141_171_27 and k141_171_28)

233. L-ascorbate transport via PEP:Pyr PTS (periplasm)
   L-Ascorbate [periplasm] + Phosphoenolpyruvate [cytosol] => L-ascorbate-6-phosphate [cytosol] + Pyruvate [cytosol]
   Genes: (k141_171_27 and k141_171_28 and k141_185_11 and k141_185_12) or (k141_171_27 and k141_171_28 and k141_185_11 and k141_185_12 and k141_185_13)

234. Cellobiose transport via PEPPyr PTS
   Cellobiose [extracellular space] + Phosphoenolpyruvate [cytosol] => 6-Phospho-beta-D-glucosyl-(1,4)-D-glucose [cytosol] + Pyruvate [cytosol]
   Genes: k141_171_27 or (k141_171_27 and k141_197_126) or (k141_118_285 and k141_171_27 and k141_171_28) or (k141_171_27 and k141_197_125 and k141_197_127) or (k141_171_27 and k141_197_126 and k141_197_127) or (k141_171_27 and k141_197_125 and k141_197_126 and k141_197_127) or (k141_171_27 and k141_171_28 and k141_197_125 and k141_197_126 and k141_197_127)

235. Chitobiose transport via PEP:Pyr PTS (periplasm)
   N,N'-diacetylchitobiose [periplasm] + Phosphoenolpyruvate [cytosol] => Diacetylchitobiose-6-phosphate [cytosol] + Pyruvate [cytosol]
   Genes: k141_171_27 or (k141_171_27 and k141_171_28 and k141_197_125 and k141_197_126 and k141_197_127)

236. Fructose transport via PEP:Pyr PTS (f6p generating) (periplasm)
   D-Fructose [periplasm] + Phosphoenolpyruvate [cytosol] => D-Fructose 6-phosphate [cytosol] + Pyruvate [cytosol]
   Genes: (k141_171_28 and k141_197_206 and k141_197_207 and k141_197_208) or (k141_171_27 and k141_171_28 and k141_197_206 and k141_197_207 and k141_197_208)

237. D-fructose transport via PEP:Pyr PTS (periplasm)
   D-Fructose [periplasm] + Phosphoenolpyruvate [cytosol] => D-Fructose 1-phosphate [cytosol] + Pyruvate [cytosol]
   Genes: (k141_171_27 and k141_182_84) or (k141_171_28 and k141_182_82 and k141_182_84) or (k141_171_27 and k141_171_28 and k141_182_82 and k141_182_84)

238. Galactitol transport via PEP:Pyr PTS (periplasm)
   Galactitol [periplasm] + Phosphoenolpyruvate [cytosol] => Galactitol 1-phosphate [cytosol] + Pyruvate [cytosol]
   Genes: (k141_171_27 and k141_171_28 and k141_182_159 and k141_182_160) or (k141_171_27 and k141_171_28 and k141_182_159 and k141_182_160 and k141_182_161)

239. D-glucosamine transport via PEP:Pyr PTS (periplasm)
   D-Glucosamine [periplasm] + Phosphoenolpyruvate [cytosol] => D-Glucosamine 6-phosphate [cytosol] + Pyruvate [cytosol]
   Genes: (k141_171_28 and k141_197_206 and k141_197_207 and k141_197_208) or (k141_171_27 and k141_171_28 and k141_197_206 and k141_197_207 and k141_197_208)

240. D-glucose transport via PEP:Pyr PTS (periplasm)
   D-Glucose [periplasm] + Phosphoenolpyruvate [cytosol] => D-Glucose 6-phosphate [cytosol] + Pyruvate [cytosol]
   Genes: (k141_171_26 and k141_171_28) or (k141_171_26 and k141_171_27 and k141_171_28) or (k141_171_26 and k141_171_28 and k141_34_6) or (k141_171_26 and k141_171_27 and k141_171_28 and k141_197_10) or (k141_171_26 and k141_171_27 and k141_171_28 and k141_34_6) or (k141_171_28 and k141_197_206 and k141_197_207 and k141_197_208) or (k141_171_27 and k141_171_28 and k141_197_206 and k141_197_207 and k141_197_208)

241. Maltose transport via PEP:Pyr PTS (periplasm)
   Maltose [periplasm] + Phosphoenolpyruvate [cytosol] => Maltose 6'-phosphate [cytosol] + Pyruvate [cytosol]
   Genes: (k141_171_26 and k141_171_28) or (k141_171_26 and k141_171_27 and k141_171_28) or (k141_171_26 and k141_171_27 and k141_171_28 and k141_197_10)

242. 2-O-alpha-mannosyl-D-glycerate transport via PEP:Pyr PTS (periplasm)
   2(alpha-D-Mannosyl)-D-glycerate [periplasm] + Phosphoenolpyruvate [cytosol] => 2(alpha-D-Mannosyl-6-phosphate)-D-glycerate [cytosol] + Pyruvate [cytosol]
   Genes: k141_171_27 and k141_171_28 and k141_182_84

243. D-mannose transport via PEP:Pyr PTS (periplasm)
   D-Mannose [periplasm] + Phosphoenolpyruvate [cytosol] => D-Mannose 6-phosphate [cytosol] + Pyruvate [cytosol]
   Genes: (k141_171_28 and k141_197_206 and k141_197_207 and k141_197_208) or (k141_171_27 and k141_171_28 and k141_197_206 and k141_197_207 and k141_197_208)

244. Mannitol transport via PEP:Pyr PTS (periplasm)
   D-Mannitol [periplasm] + Phosphoenolpyruvate [cytosol] => D-Mannitol 1-phosphate [cytosol] + Pyruvate [cytosol]
   Genes: (k141_171_28 and k141_28_51) or (k141_171_27 and k141_171_28 and k141_28_51) or (k141_118_45 and k141_118_46 and k141_171_27 and k141_171_28) or (k141_118_296 and k141_118_297 and k141_118_298 and k141_171_27 and k141_171_28)

245. D-sorbitol transport via PEP:Pyr PTS (periplasm)
   Phosphoenolpyruvate [cytosol] + D-Sorbitol [periplasm] => Pyruvate [cytosol] + D-Sorbitol 6-phosphate [cytosol]
   Genes: k141_118_296 and k141_118_297 and k141_118_298 and k141_171_27 and k141_171_28

246. Sucrose transport via PEP:Pyr  (periplasm)
   Phosphoenolpyruvate [cytosol] + Sucrose [periplasm] => Pyruvate [cytosol] + Sucrose 6-phosphate [cytosol]
   Genes: k141_30_33 or (k141_171_26 and k141_171_27 and k141_171_28) or (k141_171_15 and k141_171_26 and k141_171_27 and k141_171_28)

247. D Tagatose transport via PEPPyr PTS periplasm
   Phosphoenolpyruvate [cytosol] + D-Tagatose [periplasm] => Pyruvate [cytosol] + D-Tagatose-1-phosphate [cytosol]
   Genes: k141_171_27 and k141_182_82 and k141_182_84

248. Trehalose transport via PEP:Pyr PTS (periplasm), EC 2.7.1.69
   Phosphoenolpyruvate [cytosol] + Trehalose [periplasm] => Pyruvate [cytosol] + Alpha,alpha'-Trehalose 6-phosphate [cytosol]
   Genes: k141_4_19 or (k141_171_26 and k141_171_27 and k141_171_28) or (k141_171_26 and k141_171_28 and k141_30_33) or (k141_171_26 and k141_171_27 and k141_171_28 and k141_30_33)

249. Phosphatidylglycerol transport via ABC system (n-C12:0, periplasm)
   ATP [cytosol] + H2O [cytosol] + Phosphatidylglycerol (didodecanoyl, n-C12:0) [cytosol] => ADP [cytosol] + H+ [cytosol] + Phosphatidylglycerol (didodecanoyl, n-C12:0) [periplasm] + Phosphate [cytosol]
   Genes: k141_189_116

250. Phosphatidylglycerol transport via ABC system (n-C14:0, periplasm)
   ATP [cytosol] + H2O [cytosol] + Phosphatidylglycerol (ditetradecanoyl, n-C14:0) [cytosol] => ADP [cytosol] + H+ [cytosol] + Phosphatidylglycerol (ditetradecanoyl, n-C14:0) [periplasm] + Phosphate [cytosol]
   Genes: k141_189_116

251. Phosphatidylglycerol transport via ABC system (n-C14:1, periplasm)
   ATP [cytosol] + H2O [cytosol] + Phosphatidylglycerol (ditetradec-7-enoyl, n-C14:1) [cytosol] => ADP [cytosol] + H+ [cytosol] + Phosphatidylglycerol (ditetradec-7-enoyl, n-C14:1) [periplasm] + Phosphate [cytosol]
   Genes: k141_189_116

252. Phosphatidylglycerol transport via ABC system (n-C16:0, periplasm)
   ATP [cytosol] + H2O [cytosol] + Phosphatidylglycerol (dihexadecanoyl, n-C16:0) [cytosol] => ADP [cytosol] + H+ [cytosol] + Phosphatidylglycerol (dihexadecanoyl, n-C16:0) [periplasm] + Phosphate [cytosol]
   Genes: k141_189_116

253. Phosphatidylglycerol transport via ABC system (n-C16:1, periplasm)
   ATP [cytosol] + H2O [cytosol] + Phosphatidylglycerol (dihexadec-9-enoyl, n-C16:1) [cytosol] => ADP [cytosol] + H+ [cytosol] + Phosphatidylglycerol (dihexadec-9-enoyl, n-C16:1) [periplasm] + Phosphate [cytosol]
   Genes: k141_189_116

254. Phosphatidylglycerol transport via ABC system (n-C18:0, periplasm)
   ATP [cytosol] + H2O [cytosol] + Phosphatidylglycerol (dioctadecanoyl, n-C18:0) [cytosol] => ADP [cytosol] + H+ [cytosol] + Phosphatidylglycerol (dioctadecanoyl, n-C18:0) [periplasm] + Phosphate [cytosol]
   Genes: k141_189_116

255. Phosphatidylglycerol transport via ABC system (n-C18:1, periplasm)
   ATP [cytosol] + H2O [cytosol] + Phosphatidylglycerol (dioctadec-11-enoyl, n-C18:1) [cytosol] => ADP [cytosol] + H+ [cytosol] + Phosphatidylglycerol (dioctadec-11-enoyl, n-C18:1) [periplasm] + Phosphate [cytosol]
   Genes: k141_189_116

256. Phosphatidylglycerophosphate transport via ABC system (n-C12:0, periplasm)
   ATP [cytosol] + H2O [cytosol] + Phosphatidylglycerophosphate (didodecanoyl, n-C12:0) [cytosol] => ADP [cytosol] + H+ [cytosol] + Phosphatidylglycerophosphate (didodecanoyl, n-C12:0) [periplasm] + Phosphate [cytosol]
   Genes: k141_189_116

257. Phosphatidylglycerophosphate transport via ABC system (n-C14:0, periplasm)
   ATP [cytosol] + H2O [cytosol] + Phosphatidylglycerophosphate (ditetradecanoyl, n-C14:0) [cytosol] => ADP [cytosol] + H+ [cytosol] + Phosphatidylglycerophosphate (ditetradecanoyl, n-C14:0) [periplasm] + Phosphate [cytosol]
   Genes: k141_189_116

258. Phosphatidylglycerophosphate transport via ABC system (n-C14:1, periplasm)
   ATP [cytosol] + H2O [cytosol] + Phosphatidylglycerophosphate (ditetradec-7-enoyl, n-C14:1) [cytosol] => ADP [cytosol] + H+ [cytosol] + Phosphatidylglycerophosphate (ditetradec-7-enoyl, n-C14:1) [periplasm] + Phosphate [cytosol]
   Genes: k141_189_116

259. Phosphatidylglycerophosphate transport via ABC system (n-C16:0, periplasm)
   ATP [cytosol] + H2O [cytosol] + Phosphatidylglycerophosphate (dihexadecanoyl, n-C16:0) [cytosol] => ADP [cytosol] + H+ [cytosol] + Phosphatidylglycerophosphate (dihexadecanoyl, n-C16:0) [periplasm] + Phosphate [cytosol]
   Genes: k141_189_116

260. Phosphatidylglycerophosphate transport via ABC system (n-C16:1, periplasm)
   ATP [cytosol] + H2O [cytosol] + Phosphatidylglycerophosphate (dihexadec-9-enoyl, n-C16:1) [cytosol] => ADP [cytosol] + H+ [cytosol] + Phosphatidylglycerophosphate (dihexadec-9-enoyl, n-C16:1) [periplasm] + Phosphate [cytosol]
   Genes: k141_189_116

261. Phosphatidylglycerophosphate transport via ABC system (n-C18:0, periplasm)
   ATP [cytosol] + H2O [cytosol] + Phosphatidylglycerophosphate (dioctadecanoyl, n-C18:0) [cytosol] => ADP [cytosol] + H+ [cytosol] + Phosphatidylglycerophosphate (dioctadecanoyl, n-C18:0) [periplasm] + Phosphate [cytosol]
   Genes: k141_189_116

262. Phosphatidylglycerophosphate transport via ABC system (n-C18:1, periplasm)
   ATP [cytosol] + H2O [cytosol] + Phosphatidylglycerophosphate (dioctadec-11-enoyl, n-C18:1) [cytosol] => ADP [cytosol] + H+ [cytosol] + Phosphatidylglycerophosphate (dioctadec-11-enoyl, n-C18:1) [periplasm] + Phosphate [cytosol]
   Genes: k141_189_116

263. Phosphate transport in via three Na+ symporter (periplasm)
   3 Sodium [periplasm] + Phosphate [periplasm] => 3 Sodium [cytosol] + Phosphate [cytosol]
   Genes: k141_185_185

Subsystem: Transport, Inner Membrane